Exchange/demand reaction in Lactococcus garvieae UNIUD074
Subsystem of AGORA2 Lactococcus garvieae UNIUD074, a genome-scale metabolic model of Lactococcus garvieae UNIUD074, version 2.01. It holds 152 reactions and 122 genes.
Reactions are grouped by the subsystem they have in other AGORA2 strains.

reaction | equation | compartment | EC | gene rule | PMID
DM_atp_c_: Demand for ATP, Cytosolic | ATP + H2O → ADP + H+ + phosphate | cytoplasm | - | - | -
dreplication: DNA replication | → DNA replication | cytoplasm | - | GEQ_RS0103300 and GEQ_RS0103145 and GEQ_RS0103170 and GEQ_RS0106915 and (GEQ_RS0100815 or WP_004258182.1) and (WP_029345430.1 or GEQ_RS0108445 or WP_019299664.1) and GEQ_RS0105835 and GEQ_RS0102210 and GEQ_RS0107180 and GEQ_RS0111255 and GEQ_RS0103900 and GEQ_RS0110360 and (GEQ_RS0109065 or WP_019299071.1 or GEQ_RS0102695 or WP_003133885.1 or GEQ_RS0103920 or ssb) and GEQ_RS0100700 and (WP_026063933.1 or GEQ_RS0105385) and GEQ_RS0100685 and unknown gene and (gyrA or GEQ_RS0100705) and unknown gene and GEQ_RS0105830 and GEQ_RS0110355 and GEQ_RS0109025 and GEQ_RS0100730 | -
pbiosynthesis: Protein biosynthesis | → Protein biosynthesis | cytoplasm | - | GEQ_RS0109515 and GEQ_RS0109960 and GEQ_RS0110915 and GEQ_RS0107730 and GEQ_RS0109510 and GEQ_RS0110705 and GEQ_RS0109625 and GEQ_RS0104475 and GEQ_RS0101510 and GEQ_RS0103915 and GEQ_RS0106540 and GEQ_RS0109590 and GEQ_RS0110860 and GEQ_RS0110110 and GEQ_RS0110475 and GEQ_RS0109490 and GEQ_RS0104405 and GEQ_RS0110470 and GEQ_RS0107810 and GEQ_RS0109850 and GEQ_RS0110980 and GEQ_RS0109565 and GEQ_RS0109580 and GEQ_RS0109965 and GEQ_RS0101955 and GEQ_RS0104480 and GEQ_RS0106860 and GEQ_RS0109110 and GEQ_RS0109615 and GEQ_RS0102110 and GEQ_RS0109560 and GEQ_RS0110420 and GEQ_RS0110115 and GEQ_RS0101820 and GEQ_RS0100295 and GEQ_RS0110005 and (WP_019299788.1 or GEQ_RS0110295) and GEQ_RS0109450 and GEQ_RS0102395 and GEQ_RS0111210 and GEQ_RS0107815 and GEQ_RS0110180 and GEQ_RS0109620 and GEQ_RS0101960 and GEQ_RS0109585 and GEQ_RS0103975 and GEQ_RS0109440 and GEQ_RS0102015 and GEQ_RS0104010 and GEQ_RS0103530 and GEQ_RS0105010 and GEQ_RS0109605 and GEQ_RS0109455 and GEQ_RS0109700 and GEQ_RS0102250 and GEQ_RS0102330 and GEQ_RS0105005 and GEQ_RS0109970 and GEQ_RS0109530 and GEQ_RS0109595 and GEQ_RS0109575 and GEQ_RS0110425 and GEQ_RS0109405 and GEQ_RS0103925 and (GEQ_RS0102230 or WP_019299013.1) and GEQ_RS0107215 and GEQ_RS0109555 and GEQ_RS0102020 and GEQ_RS0109610 and unknown gene and GEQ_RS0109600 and GEQ_RS0109525 and GEQ_RS0104415 and GEQ_RS0109520 and GEQ_RS0109145 and GEQ_RS0109570 and unknown gene | -
rtranscription: RNA transcription | → RNA transcription | cytoplasm | - | GEQ_RS0109035 and GEQ_RS0102820 and GEQ_RS0109040 and (WP_023889801.1 or GEQ_RS0110020) and GEQ_RS0106445 and unknown genes and GEQ_RS0107010 and (GEQ_RS0108440 or WP_042219492.1) and GEQ_RS0102825 and (GEQ_RS0106920 or rnc) and GEQ_RS0109445 and GEQ_RS0106415 | -
Boundary reactions, cytoplasm, leaves the system: 2-(Hydroxymethyl)phenol; 4-Hydroxy-benzyl alcohol; 5-deoxyribose; Hydroquinone; L-homocysteine; teichuronic acid (GlcA + GalNac, 45 repeating unit).
Boundary reactions, cytoplasm, both ways: 4,5-dihydroxy-2,3-pentanedione; Produced biomass; Peptidoglycan polymer (n-1 subunits).
Boundary reactions, extracellular, both ways: meso-2,6-Diaminoheptanedioate; (3,4-dihydroxyphenyl)acetate; 3-Hydroxyphenylacetate; 4-Aminobutanoate; 7-Aminoclonazepam; chenodeoxycholate; Acetate; Acetaldehyde; N-acetyl-D-glucosamine; Adenosylcobalamin; D-alanine; L-alanine; L-alanyl-L-aspartate; L-alanyl-L-glutamine; L-alanyl-L-glutamate; L-alanylglycine; L-alanyl-L-histidine; L-alanyl-L-leucine; L-alanyl-L-threonine; 7-Amino Nitrozepam; L-arabinose; Arbutin; L-arginine; Arsenobetaine; Biotin; calcium(2+); Cob(I)alamin; Cob(II)alamin; Cadmium; cellobiose; L-cysteinylglycine; Chloramphenicol; Cholate; Chloride; Carbon dioxide; Co2+; crotonobetaine; Cu2+; L-cysteine; Clonazepam; deoxycholic acid; Gemcitabine; 2,2-Difluorodeoxyuridine; glycochenodeoxycholate; 2-deoxy-D-ribose; Ethanol; Fe2+; Fe3+; Ferrichrome; Folate; Formate; D-Fructose; D-Galactose; galactitol; D-Glucosamine; gamma-butyrobetaine; glycocholate; D-glucose; D-gluconate; L-glutamine; L-glutamate; Glycine; Glycyl-L-asparagine; Glycyl-L-aspartate; glycine betaine; Glycerol; Gly-Cys; Glycyl-L-glutamine; Glycyl-L-glutamate; Glycylleucine; Glycyl-L-methionine; Glycylphenylalanine; Glycylproline; Glycyl-L-tyrosine; proton; Water; Bicarbonate; Hg2+; L-histidine; Hypoxanthine; L-isoleucine; potassium; L-lactate; Lactose; L-leucine; L-lysine; Maltose; Maltohexaose; maltotriose; D-Mannose; D-Methionine; L-methionine; L-methionyl-L-alanine; L-methionine-R-sulfoxide; L-Methionine Sulfoxide; magnesium; Mn2+; D-Mannitol; Sodium; Nicotinate; Nitrosochloramphenicol; Ammonium; NMN; Nitrite; Nitrazepam, Benzalin, Neozepam; O2; Ornithine; Lead; L-phenylalanine; Protoheme; hydrogenphosphate; (R)-Pantothenate; L-proline; Putrescine; Pyridoxine; Ubiquinone-8; D-ribose; Riboflavin; Salicin; D-glucitol; D-serine; L-serine; Siroheme; sulfate; Spermidine; Succinate; Sucrose; Taurine; taurocholate; taurochenodeoxycholate; Taurodeoxycholic acid; Thiamin; L-threonine; Trehalose; L-tryptophan; uracil; L-valine; Xanthine; Zinc.

Genes: GEQ_RS0103300, GEQ_RS0103145, GEQ_RS0103170, GEQ_RS0106915, GEQ_RS0100815, WP_004258182.1, WP_029345430.1, GEQ_RS0108445, WP_019299664.1, GEQ_RS0105835, GEQ_RS0102210, GEQ_RS0107180, GEQ_RS0111255, GEQ_RS0103900, GEQ_RS0110360, GEQ_RS0109065, WP_019299071.1, GEQ_RS0102695, WP_003133885.1, GEQ_RS0103920, ssb, GEQ_RS0100700, WP_026063933.1, GEQ_RS0105385, GEQ_RS0100685, gyrA, GEQ_RS0100705, GEQ_RS0105830, GEQ_RS0110355, GEQ_RS0109025, GEQ_RS0100730, GEQ_RS0109515, GEQ_RS0109960, GEQ_RS0110915, GEQ_RS0107730, GEQ_RS0109510, GEQ_RS0110705, GEQ_RS0109625, GEQ_RS0104475, GEQ_RS0101510, GEQ_RS0103915, GEQ_RS0106540, GEQ_RS0109590, GEQ_RS0110860, GEQ_RS0110110, GEQ_RS0110475, GEQ_RS0109490, GEQ_RS0104405, GEQ_RS0110470, GEQ_RS0107810, GEQ_RS0109850, GEQ_RS0110980, GEQ_RS0109565, GEQ_RS0109580, GEQ_RS0109965, GEQ_RS0101955, GEQ_RS0104480, GEQ_RS0106860, GEQ_RS0109110, GEQ_RS0109615, GEQ_RS0102110, GEQ_RS0109560, GEQ_RS0110420, GEQ_RS0110115, GEQ_RS0101820, GEQ_RS0100295, GEQ_RS0110005, WP_019299788.1, GEQ_RS0110295, GEQ_RS0109450, GEQ_RS0102395, GEQ_RS0111210, GEQ_RS0107815, GEQ_RS0110180, GEQ_RS0109620, GEQ_RS0101960, GEQ_RS0109585, GEQ_RS0103975, GEQ_RS0109440, GEQ_RS0102015, GEQ_RS0104010, GEQ_RS0103530, GEQ_RS0105010, GEQ_RS0109605, GEQ_RS0109455, GEQ_RS0109700, GEQ_RS0102250, GEQ_RS0102330, GEQ_RS0105005, GEQ_RS0109970, GEQ_RS0109530, GEQ_RS0109595, GEQ_RS0109575, GEQ_RS0110425, GEQ_RS0109405, GEQ_RS0103925, GEQ_RS0102230, WP_019299013.1, GEQ_RS0107215, GEQ_RS0109555, GEQ_RS0102020, GEQ_RS0109610, GEQ_RS0109600, GEQ_RS0109525, GEQ_RS0104415, GEQ_RS0109520, GEQ_RS0109145, GEQ_RS0109570, GEQ_RS0109035, GEQ_RS0102820, GEQ_RS0109040, WP_023889801.1, GEQ_RS0110020, GEQ_RS0106445, GEQ_RS0107010, GEQ_RS0108440, WP_042219492.1, GEQ_RS0102825, GEQ_RS0106920, rnc, GEQ_RS0109445, GEQ_RS0106415